Achromobacter xylosoxidans GCA_001299055.1 (cristalzucsd/Achromobacter_xylosoxidans): Exchange and demand reactions
Organism: Achromobacter xylosoxidans
356 reactions.

Boundary reactions, extracellular, both ways: Phosphate; CO2; Iron (Fe3+); H+; Manganese; Succinate; Fe2+; Zinc; Magnesium; Calcium; Nickel; Copper; Selenate; Co2+; H2O; Molybdate; Sulfate; Ammonium; Potassium; Sodium; Chloride; O2; Tungstate; Selenite.
Boundary reactions, extracellular, leaves the system: L-Methionine; L-Methionine Sulfoxide; N-Acetyl-D-glucosamine; Cellobiose; L-Carnitine; Hypoxanthine; L-Isoleucine; Choline; L-Lactate; L-Leucine; D-Gluconate; Nitrate; Ornithine; L-Glutamine; L-Proline; Glycerol; D-Mannose; Adenine; 4-Aminobutanoate; Acetate; 2-Oxoglutarate; L-Alanine; L-Arginine; L-Aspartate; Pyruvate; Thymidine; D-Ribose; L-Tyrosine; Cytidine; Deoxycytidine; Fumarate; D-Sorbitol; L-Glutamate; Guanine; Biotin; Putrescine; Spermidine; Thymine; Xanthosine; D-Glucose; Allantoin; Uracil; L-Valine; Xanthine; Deoxyguanosine; L-Arabinose; D-Fructose; D-Galactose; D-Xylose; Deoxyuridine; Formate; Glycine; Hydrogen; L-Lysine; L-Serine; Thiamin; L-Tryptophan; Deoxyinosine; FMN; Oxidized glutathione; Trimethylamine N-oxide; Acetaldehyde; Melibiose; Sucrose; Trehalose; Hexadecenoate (n-C16:1); D-Lactate; Tetradecenoate (n-C14:1); Hydrogen sulfide; Reduced glutathione; Meso-2,6-Diaminoheptanedioate; N-Acetylneuraminate; AMP; Dihydroxyacetone; L-Fucose; D-Methionine; L-tartrate; Taurine; Maltopentaose; D-Glyceraldehyde; D-Glucuronate; NMN; Urea; D-Fructose 6-phosphate; L-Rhamnose; Tetradecanoate (n-C14:0); Glycolate; D-Glucose 6-phosphate; 2-Dehydro-3-deoxy-D-gluconate; S-Methyl-L-methionine; D-Galactarate; L-Idonate; Indole; 3-hydroxycinnamic acid; Acetoacetate; N-Acetyl-D-mannosamine; D-Galacturonate; Adenosine; Inosine; Glycerol 3-phosphate; Butyrate (n-C4:0); Lactose; Octadecanoate (n-C18:0); Cob(I)alamin; Nicotinate; Deoxyadenosine; D-Serine; D-Glucosamine 6-phosphate; 1,5-Diaminopentane; Octadecenoate (n-C18:1); Cyanate; D-Galactonate; Glycine betaine; Sulfite; L-Ascorbate; Beta-Alanine; Agmatine; Myo-Inositol hexakisphosphate; Phosphonate; Hexanoate (n-C6:0); L-Lyxose; N-Acetylmuramate; Decanoate (n-C10:0); D-Allose; Octanoate (n-C8:0); Gamma-butyrobetaine; L-Xylulose; GDP; GTP; Trimethylamine; D-Fructuronate; Maltotriose; Cobinamide; Aerobactin; Coprogen; Methane; Adenosylcobalamin; Propionate (n-C3:0); Nitric oxide; Flavin adenine dinucleotide oxidized; Methanol; Fe(III)dicitrate; Fe(III)hydroxamate; Ferrichrome; Fe-enterobactin; Generic ferrioxamine-Fe-III; 3 AMP; Guanosine 3 phosphate; 3 UMP; (R)-Glycerate.
Boundary reactions, extracellular, leaves the system: (enterobacterial common antigen)x4 core oligosaccharide lipid A; D-Malate; Mercury charged 2; Protoheme; Methanesulfonate; 2',3'-Cyclic AMP; 2',3'-Cyclic GMP; 2',3'-Cyclic UMP; Sulfoacetate; Butanesulfonate; Ethanesulfonate; Tyramine; IMP; Fe(III)hydoxamate, unloaded; 2,3-diaminopropionate; Cadmium; Enterochelin; Ferrichrome minus Fe(III); Cys Gly; N,N'-diacetylchitobiose; GMP; Hydrogen peroxide; UMP; Pyridoxamine; Fructoselysine; Phosphoethanolamine KDO(2)-lipid (A); Hepta-acylated core oligosaccharide lipid A (E. coli); Ethanolamine; Hexadecanoate (n-C16:0); D-Glucarate; D-Alanine; D-Mannitol; Maltose; (R)-Pantothenate; L-Asparagine; Citrate; L-Malate; D-Glucosamine; Myo-Inositol; L-Phenylalanine; L-Threonine; Uridine; Dodecanoate (n-C12:0); Alpha-D-Ribose 5-phosphate; Glycerol 2-phosphate; Hepta-acylated KDO(2)-lipid (A); CMP; Maltohexaose; Cytosine; Ethanol; Sn-Glycero-3-phosphoethanolamine; Phenylacetaldehyde; L-Histidine; Dimethyl sulfoxide; (S)-Propane-1,2-diol; Phenylpropanoate; N-Acetyl-D-glucosamine 1-phosphate; Galactitol; D-Glucuronate 1-phosphate; L-Threonine O-3-phosphate; Formaldehyde; Pyridoxine; N-Acetyl-D-galactosamine; Sulfur dioxide; Dimethyl sulfide; N-Acetyl-D-galactosamine 1-phosphate; Hydrogen cyanide; Phosphotyrosine; UDP-N-acetyl-D-glucosamine; UDP-N-acetyl-D-galactosamine; UDPglucose; UDPgalactose; UDP-D-glucuronate; 1,4-alpha-D-glucan; O-Phospho-L-serine; Xanthosine 5'-phosphate; DAMP; DIMP C10H12N4O7P; Isethionic acid; Arsenite; Thiocyanate; Ferric 2,3-dihydroxybenzoylserine; Ferroxamine minus Fe(3); Sn-Glycero-3-phosphocholine; Glycerophosphoglycerol; Sn-Glycero-3-phospho-1-inositol; Glycerophosphoserine; Phenethylamine; 3,4-Dihydroxyphenylacetaldehyde; L-Cysteine; Guanosine; Orotate; 2(alpha-D-Mannosyl)-D-glycerate; L-methionine-R-sulfoxide; DGMP; 4-Hydroxyphenylacetaldehyde; 3-(3-hydroxy-phenyl)propionate; D-Mannose 6-phosphate; Thiosulfate; Nitrous oxide; Maltotetraose; D-Alanyl-D-alanine; DTMP; Lipoate; Pyridoxal; D-Glucose 1-phosphate; L-Prolinylglycine; Beta D-Galactose; DUMP; (R)-Propane-1,2-diol; Superoxide anion; Alpha-D-Galactose 1-phosphate; DCMP; 2',3'-Cyclic CMP; 3 CMP; Urate; Shikimate; Coprogen unloaded (no Fe(III)); Silver; D-Cysteine; O-Acetyl-L-serine; Cu+; Aerobactin minus Fe3; Dopamine; D-tartrate; L-Galactonate; L-Homoserine; D-Carnitine; L-alanine-D-glutamate-meso-2,6-diaminoheptanedioate-D-alanine; 5-Dehydro-D-gluconate; L-alanine-D-glutamate-meso-2,6-diaminoheptanedioate; Psicoselysine; N-Acetyl-D-glucosamine(anhydrous)N-Acetylmuramic acid; Propanal; L-alanine-D-glutamate; 5-Methylthio-D-ribose; L-alanine-L-glutamate; Tetracycline; Minocycline; Arbutin; D-Xylonate; (2R,4S)-2-methyl-2,3,3,4-tetrahydroxytetrahydrofuran; Doxorubicin; 2,3-Dihydroxypropane-1-sulfonate; Cesium ion; Fusidic acid; Methylphosphonic acid; Chloramphenicol; Novobiocin; 2 Deoxy D glucose.
Boundary reactions, extracellular, leaves the system: Sulphoquinovose; 4-aminobenzoyl-glutamate; Rifampin; 1-O-methyl-Beta-D-glucuronate; Quinate; 3-Hydroxypropanoate; 2-Oxobutanoate; Glyoxylate; Glycogen; Gamma-glutamyl-gamma aminobutyric acid; 4-Hydroxybenzoate; Oxalate; N-Acetyl-L-glutamate; D-Glutamate; L-Citrulline; Hydroxylamine; Gly asp L; Gly glu L; L alanylglycine; Gly pro L; Ala L asp L; Ala Gln; Ala L glu L; Ala His; Ala Leu; Ala L Thr L; Gly asn L; Gly Gln; Gly Met; Met L ala L.
Boundary reactions, cytoplasm, leaves the system: Uracil.
Boundary reactions, extracellular, closed by default: Nitrite.